# Mannose type O-glycan biosynthesis - Amycolatopsis sp. FBCC-B4732
KEGG pathway aprt00515
Organism: Amycolatopsis sp. FBCC-B4732 (Prokaryotes > Bacteria > Actinomycetota > Amycolatopsis)
Genes are placed on KEGG's reference pathway by orthology. The organism may not use every step.
Only part of this genome's gene assignments is listed here.
Class: Metabolism > Glycan biosynthesis and metabolism

Biosynthesis of mammalian O-mannosyl glycans is initiated by the transfer of mannose from mannose-P-Dol to serine or threonine residue, followed by extensions with N-acetylglucosamine (GlcNAc) and galactose (Gal) to generate core M1, M2 and M3 glycans. Core M1 and M2 glycans can then be further attached by fucose residues, sialic acid terminals and sulfatded glucuroinc acid terminals. Core M3 glycan is involved in the synthesis of alpha-dystroglycan, a heavily glycosylated protein found in muscle and brain tissues. Core M3 glycan contains a tandem repeat of ribitol 5-phosphate (Rbo5P) and -alpha3-GlcA-beta3-Xyl- repeating structures. Defects of genes encoding core glycans and modified core M3 glycans are associated with various congenital diseases, such as muscular dystrophies caused by reduced O-mannosylation of alpha-dystroglycan in skeletal muscles.

Reactions
Dolichyl phosphate D-mannose + [Protein]-L-serine => (Man)1 (Ser/Thr)1. Dolichyl phosphate D-mannose + [Protein]-L-serine <=> Dolichyl phosphate + G13027 (R07620, EC 2.4.1.109). Catalysed by dolichyl-phosphate-mannose-protein mannosyltransferase: MUY14_42455.
